One subsystem of SRR9220613.asm1 (Gibbons-Lab/2021_microbiome_course_data), a genome-scale metabolic model of an organism or community that the file does not name: 5 reactions and 4 genes.
The model file names no subsystems; reactions are grouped by the subsystem or pathway that their identifiers have in BiGG, VMH, KEGG or MetaCyc, so a group may be only a fragment of its pathway.

reaction | equation | compartment | EC | gene rule | PMID
Dihydropyrimidinase (5,6-dihydrouracil) | 5,6-dihydrouracil + H2O -> N-Carbamoyl-beta-alanine + H+ | cytosol | 3.5.2.2 | k141_30_473 | -
Dihydropyrimidinase (dihydrothymine) | 5,6-Dihydrothymine + H2O -> 3-Ureidoisobutyrate + H+ | cytosol | 3.5.2.2 | k141_30_473 | -
Beta-ureidopropionase (D-3-amino-isobutanoate forming) | 3-Ureidoisobutyrate + H2O + 2 H+ -> D-3-Amino-isobutanoate + CO2 + Ammonium | cytosol | - | k141_16_369 | -
Dihydrouracil dehydrogenase (NADP) | 5,6-dihydrouracil + NADP+ <-> H+ + NADPH + Uracil | cytosol | 1.3.1.2 | k141_21_216 or (k141_21_216 and k141_22_55) | -
Dihydrothymin dehydrogenase (NADP) | 5,6-Dihydrothymine + NADP+ <-> H+ + NADPH + Thymine | cytosol | 1.3.1.2 | k141_21_216 or (k141_21_216 and k141_22_55) | -

Subsystem: Pyrimidine catabolism